# Biosynthesis of secondary metabolites - Corynebacterium deserti (part 2 of 2)
KEGG pathway cdx01110
Organism: Corynebacterium deserti (Prokaryotes > Bacteria > Actinomycetota > Corynebacterium)
The steps and any description are KEGG's general ones. This genome's genes are matched to them by orthology.

Further reactions
* Oxaloacetate <=> Phosphoenolpyruvate. GTP + Oxaloacetate <=> GDP + Phosphoenolpyruvate + CO2 (R00431, EC 4.1.1.32). Catalysed by phosphoenolpyruvate carboxykinase (GTP): pckG (CDES_12870).
* Oxaloacetate <=> Phosphoenolpyruvate. ITP + Oxaloacetate <=> IDP + Phosphoenolpyruvate + CO2 (R00726, EC 4.1.1.32). Catalysed by phosphoenolpyruvate carboxykinase (GTP): pckG.
* L-Tyrosine <=> 3-(4-Hydroxyphenyl)pyruvate. L-Tyrosine + 2-Oxoglutarate <=> 3-(4-Hydroxyphenyl)pyruvate + L-Glutamate (R00734, EC 2.6.1.9). Catalysed by histidinol-phosphate aminotransferase: pat, hisC.
* Isopentenyl diphosphate + Geranyl diphosphate <=> 2-cis,6-trans-Farnesyl diphosphate. Geranyl diphosphate + Isopentenyl diphosphate <=> 2-cis,6-trans-Farnesyl diphosphate + Diphosphate (R08528, EC 2.5.1.68). Catalysed by short-chain Z-isoprenyl diphosphate synthase: uppS1 (CDES_04840).
* Dimethylallyl diphosphate <=> tRNA containing 6-isopentenyladenosine. Dimethylallyl diphosphate + tRNA adenine <=> Diphosphate + tRNA containing 6-isopentenyladenosine (R01122, EC 2.5.1.75). Catalysed by tRNA dimethylallyltransferase: miaA (CDES_08700).
* Dimethylallyl diphosphate <=> 1-Hydroxy-2-methyl-2-butenyl 4-diphosphate. Dimethylallyl diphosphate + 2 Oxidized ferredoxin + H2O <=> 1-Hydroxy-2-methyl-2-butenyl 4-diphosphate + 2 Reduced ferredoxin + 2 H+ (R08210, EC 1.17.7.4). Catalysed by 4-hydroxy-3-methylbut-2-en-1-yl diphosphate reductase: ispH.
* Menaquinone <=> Menaquinol. Menaquinone + H+ + NADH <=> Menaquinol + NAD+ (R02964, EC 1.6.5.2). Catalysed by NAD(P)H dehydrogenase (quinone): qorB (CDES_06655).
* 2,3-Dihydroxybenzoate <=> Enterochelin. 6 ATP + 3 2,3-Dihydroxybenzoate + 3 L-Serine <=> Enterochelin + 6 AMP + 6 Diphosphate (R07644, EC 6.3.2.14). Catalysed by enterobactin synthetase component D / holo-[acyl-carrier protein] synthase: CDES_08870.
* Phylloquinol <=> Phylloquinone. Phylloquinone + NADH + H+ <=> Phylloquinol + NAD+ (R03816, EC 1.6.5.2). Catalysed by NAD(P)H dehydrogenase (quinone): qorB.
* Diacetyl <=> (S)-Acetoin. Diacetyl + NADH + H+ <=> (S)-Acetoin + NAD+ (R09078, EC 1.1.1.304). Catalysed by meso-butanediol dehydrogenase / (S,S)-butanediol dehydrogenase / diacetyl reductase: budC (CDES_12115).
* L-Valine <=> 3-Methyl-2-oxobutanoic acid. L-Valine + Pyruvate <=> 3-Methyl-2-oxobutanoic acid + L-Alanine (R01215, EC 2.6.1.66). Catalysed by alanine-synthesizing transaminase: aspC (CDES_12775).
* 2-Oxoglutarate <=> Succinyl-CoA. 2-Oxoglutarate + CoA + NAD+ <=> Succinyl-CoA + CO2 + NADH + H+ (R08549, EC 1.2.1.105). Catalysed by dihydrolipoyl dehydrogenase: lpd; multifunctional 2-oxoglutarate metabolism enzyme: odhA (CDES_05460).
* L-Glutamate <=> 2-Oxoglutarate. 2 L-Glutamate + NADP+ <=> L-Glutamine + 2-Oxoglutarate + NADPH + H+ (R00114, EC 1.4.1.13). Catalysed by glutamate synthase (NADPH) large chain: gltB (CDES_01065); glutamate synthase (NADPH) small chain: gltD (CDES_01070).
* L-Glutamate <=> L-Glutamyl 5-phosphate. ATP + L-Glutamate <=> ADP + L-Glutamyl 5-phosphate (R00239, EC 2.7.2.11). Catalysed by glutamate 5-kinase: proB (CDES_10730).
* L-Glutamate <=> N-Acetyl-L-glutamate. Acetyl-CoA + L-Glutamate <=> CoA + N-Acetyl-L-glutamate (R00259, EC 2.3.1.1). Catalysed by glutamate N-acetyltransferase / amino-acid N-acetyltransferase: argJ (CDES_06770); N-acetylglutamate synthase: CDES_12335.
* N-Acetyl-L-glutamate <=> N-Acetyl-L-glutamate 5-phosphate. ATP + N-Acetyl-L-glutamate <=> ADP + N-Acetyl-L-glutamate 5-phosphate (R02649, EC 2.7.2.8). Catalysed by acetylglutamate kinase: argB (CDES_06775).
* Uroporphyrinogen I <=> Coproporphyrinogen I. Uroporphyrinogen I <=> Coproporphyrinogen I + 4 CO2 (R04972, EC 4.1.1.37). Catalysed by uroporphyrinogen decarboxylase: hemE.
* Coproporphyrinogen III <=> Coproporphyrin III. Coproporphyrinogen III + 3 Oxygen <=> Coproporphyrin III + 3 Hydrogen peroxide (R04178, EC 1.3.3.15). Catalysed by protoporphyrinogen/coproporphyrinogen III oxidase: CDES_02385.
* Protoporphyrin <=> Magnesium protoporphyrin. ATP + Protoporphyrin + Magnesium cation + H2O <=> ADP + Orthophosphate + Magnesium protoporphyrin + 2 H+ (R03877, EC 6.6.1.1). Catalysed by magnesium chelatase subunit I: CDES_05095, CDES_08955.
* Heme <=> Heme O. Heme + H2O + trans,trans-Farnesyl diphosphate <=> Heme O + Diphosphate (R07411, EC 2.5.1.141). Catalysed by heme o synthase: ctaB (CDES_07865).
* Heme O <=> Heme A. Heme O + H2O + 2 Acceptor <=> Heme A + 2 Reduced acceptor (R07412, EC 1.17.99.9). Catalysed by heme a synthase: CDES_07855.
* Heme <=> Biliverdin. Heme + 6 Reduced ferredoxin + 3 Oxygen + 6 H+ <=> Biliverdin + Fe2+ + CO + 6 Oxidized ferredoxin + 3 H2O (R11579, EC 1.14.15.20). Catalysed by heme oxygenase (biliverdin-producing, ferredoxin): hmuO (CDES_10095).
* 3-Phospho-D-glycerate <=> 3-Phospho-D-glyceroyl phosphate. ATP + 3-Phospho-D-glycerate <=> ADP + 3-Phospho-D-glyceroyl phosphate (R01512, EC 2.7.2.3). Catalysed by phosphoglycerate kinase: pgk (CDES_07925).
* 3-Phospho-D-glycerate <=> 3-Phosphonooxypyruvate. 3-Phospho-D-glycerate + NAD+ <=> 3-Phosphonooxypyruvate + NADH + H+ (R01513, EC 1.1.1.95). Catalysed by D-3-phosphoglycerate dehydrogenase / 2-oxoglutarate reductase: serA (CDES_06195).
* L-Serine <=> Pyruvate. L-Serine <=> Pyruvate + Ammonia (R00220, EC 4.3.1.17, 4.3.1.19). Catalysed by L-serine dehydratase: sdaA (CDES_08225); threonine dehydratase: ilvA (CDES_09595).
* L-Serine <=> O-Phospho-L-serine. O-Phospho-L-serine + H2O <=> L-Serine + Orthophosphate (R00582, EC 3.1.3.3). Catalysed by phosphoserine phosphatase: serB (CDES_11410).
* O-Phospho-L-serine <=> 3-Phosphonooxypyruvate. O-Phospho-L-serine + 2-Oxoglutarate <=> 3-Phosphonooxypyruvate + L-Glutamate (R04173, EC 2.6.1.52). Catalysed by phosphoserine aminotransferase: serC (CDES_04170).
* L-Cystathionine <=> L-Homocysteine. L-Cystathionine + H2O <=> L-Homocysteine + Ammonia + Pyruvate (R01286, EC 4.4.1.13). Catalysed by cysteine-S-conjugate beta-lyase: CDES_10475.
* 2-(2'-Methylthio)ethylmalic acid <=> 3-(2'-Methylthio)ethylmalic acid (R08620, EC 4.2.1.170). Catalysed by 3-isopropylmalate/(R)-2-methylmalate dehydratase large subunit: leuC.
* 2-Oxo-5-methylthiopentanoic acid <=> Homomethionine. 2-Oxo-5-methylthiopentanoic acid + L-Amino acid <=> Homomethionine + 2-Oxo acid (R08622, EC 2.6.1.-). Catalysed by branched-chain amino acid aminotransferase: ilvE.
* L-Homocysteine <=> L-Methionine. 5-Methyltetrahydropteroyltri-L-glutamate + L-Homocysteine <=> Tetrahydropteroyltri-L-glutamate + L-Methionine (R04405, EC 2.1.1.14). Catalysed by 5-methyltetrahydropteroyltriglutamate--homocysteine methyltransferase: metE (CDES_05510), CDES_09605.
* D-Glycerate <=> 2-Phospho-D-glycerate. D-Glycerate + ATP <=> 2-Phospho-D-glycerate + ADP (R08572, EC 2.7.1.165). Catalysed by glycerate 2-kinase: CDES_00255, CDES_09360, CDES_13960.
* 2-Phospho-D-glycerate <=> Phosphoenolpyruvate. 2-Phospho-D-glycerate <=> Phosphoenolpyruvate + H2O (R00658, EC 4.2.1.11). Catalysed by enolase 1/2/3: eno (CDES_04775).
* 2-Phospho-D-glycerate <=> 3-Phospho-D-glycerate (R01518, EC 5.4.2.11). Catalysed by 2,3-bisphosphoglycerate-dependent phosphoglycerate mutase: gpmA (CDES_02220).
* Ammonia <=> L-Glutamine. L-Glutamine + H2O <=> L-Glutamate + Ammonia (R00256, EC 3.5.1.2, 6.3.5.5). Catalysed by glutaminase: glsA (CDES_11235); carbamoyl-phosphate synthase large subunit: carB; carbamoyl-phosphate synthase small subunit: carA; phosphoribosylformylglycinamidine synthase subunit PurQ / glutaminase: purQ (CDES_11780).
* L-Proline <=> (S)-1-Pyrroline-5-carboxylate. L-Proline + NAD+ <=> (S)-1-Pyrroline-5-carboxylate + NADH + H+ (R01248, EC 1.5.1.2). Catalysed by pyrroline-5-carboxylate reductase: proC (CDES_02265).
* L-Proline <=> (S)-1-Pyrroline-5-carboxylate. L-Proline + NADP+ <=> (S)-1-Pyrroline-5-carboxylate + NADPH + H+ (R01251, EC 1.5.1.2). Catalysed by pyrroline-5-carboxylate reductase: proC.
* L-Proline <=> (S)-1-Pyrroline-5-carboxylate. L-Proline + Quinone <=> (S)-1-Pyrroline-5-carboxylate + Hydroquinone (R01253, EC 1.5.5.2). Catalysed by RHH-type transcriptional regulator, proline utilization regulon repressor / proline dehydrogenase / delta 1-pyrroline-5-carboxylate dehydrogenase: CDES_00675.
* ATP + Glycerol <=> ADP + sn-Glycerol 3-phosphate (R00847, EC 2.7.1.30). Catalysed by glycerol kinase: glpK (CDES_13000).
* Links sn-Glycerol 3-phosphate and Glycerol. sn-Glycerol 3-phosphate + H2O <=> Glycerol + Orthophosphate (R00841, EC 3.1.3.21). Catalysed by glycerol-1-phosphatase: CDES_06845.
* Phosphatidate <=> CDP-diacylglycerol. CTP + Phosphatidate <=> Diphosphate + CDP-diacylglycerol (R01799, EC 2.7.7.41). Catalysed by phosphatidate cytidylyltransferase: cdsA (CDES_09075).
* Phosphatidate <=> 1-Acyl-sn-glycerol 3-phosphate. Phosphatidate + CoA <=> 1-Acyl-sn-glycerol 3-phosphate + Acyl-CoA (R02241, EC 2.3.1.51). Catalysed by 1-acyl-sn-glycerol-3-phosphate acyltransferase: plsC (CDES_09905).
* Links Triacylglycerol and 1,2-Diacyl-sn-glycerol. Triacylglycerol + CoA <=> 1,2-Diacyl-sn-glycerol + Acyl-CoA (R02251, EC 2.3.1.20). Catalysed by diacylglycerol O-acyltransferase / trehalose O-mycolyltransferase / mycolyltransferase Ag85: CDES_12945.
* ADP <=> ATP. ATP + NDP <=> ADP + Nucleoside triphosphate (R00331, EC 2.7.4.6). Catalysed by nucleoside-diphosphate kinase: ndk (CDES_10785).
* L-Glutamate 5-semialdehyde <=> L-Glutamyl 5-phosphate. L-Glutamate 5-semialdehyde + Orthophosphate + NADP+ <=> L-Glutamyl 5-phosphate + NADPH + H+ (R03313, EC 1.2.1.41). Catalysed by glutamate-5-semialdehyde dehydrogenase: proA (CDES_10720).
* N-Acetyl-L-glutamate 5-semialdehyde <=> N-Acetyl-L-glutamate 5-phosphate. N-Acetyl-L-glutamate 5-semialdehyde + Orthophosphate + NADP+ <=> N-Acetyl-L-glutamate 5-phosphate + NADPH + H+ (R03443, EC 1.2.1.38). Catalysed by N-acetyl-gamma-glutamyl-phosphate reductase: argC (CDES_06765).
* sn-Glycerol 3-phosphate <=> Glycerone phosphate. sn-Glycerol 3-phosphate + NAD+ <=> Glycerone phosphate + NADH + H+ (R00842, EC 1.1.1.94). Catalysed by glycerol-3-phosphate dehydrogenase (NAD(P)+): gpsA (CDES_06380).
* sn-Glycerol 3-phosphate <=> Glycerone phosphate. sn-Glycerol 3-phosphate + NADP+ <=> Glycerone phosphate + NADPH + H+ (R00844, EC 1.1.1.94). Catalysed by glycerol-3-phosphate dehydrogenase (NAD(P)+): gpsA.
* sn-Glycerol 3-phosphate <=> Glycerone phosphate. sn-Glycerol 3-phosphate + FAD <=> Glycerone phosphate + FADH2 (R00848, EC 1.1.5.3). Catalysed by glycerol-3-phosphate dehydrogenase: CDES_08230.
* D-Ribulose 5-phosphate <=> D-Xylulose 5-phosphate (R01529, EC 5.1.3.1). Catalysed by ribulose-phosphate 3-epimerase: rpe (CDES_07980).
* 2-Polyprenyl-6-methoxy-1,4-benzoquinone <=> 2-Polyprenyl-3-methyl-6-methoxy-1,4-benzoquinone. 2-Polyprenyl-6-methoxy-1,4-benzoquinone + S-Adenosyl-L-methionine <=> 2-Polyprenyl-3-methyl-6-methoxy-1,4-benzoquinone + S-Adenosyl-L-homocysteine (R08774). Catalysed by demethylmenaquinone methyltransferase / 2-methoxy-6-polyprenyl-1,4-benzoquinol methylase: ubiE.
* D-Fructose 6-phosphate <=> D-Fructose 1,6-bisphosphate. ATP + D-Fructose 6-phosphate <=> ADP + D-Fructose 1,6-bisphosphate (R00756, EC 2.7.1.11). Catalysed by ATP-dependent phosphofructokinase / diphosphate-dependent phosphofructokinase: pfkA (CDES_06060).
* D-Fructose 1,6-bisphosphate <=> Glycerone phosphate + D-Glyceraldehyde 3-phosphate (R01068, EC 4.1.2.13). Catalysed by fructose-bisphosphate aldolase, class II: fba (CDES_12445).
* D-Glyceraldehyde 3-phosphate <=> Glycerone phosphate (R01015, EC 5.3.1.1). Catalysed by triosephosphate isomerase (TIM): tpiA (CDES_07920).
* D-Glyceraldehyde 3-phosphate <=> 3-Phospho-D-glyceroyl phosphate. D-Glyceraldehyde 3-phosphate + Orthophosphate + NAD+ <=> 3-Phospho-D-glyceroyl phosphate + NADH + H+ (R01061, EC 1.2.1.12). Catalysed by glyceraldehyde 3-phosphate dehydrogenase (phosphorylating): CDES_04635, gap (CDES_07930).
* D-Glyceraldehyde 3-phosphate + D-Fructose 6-phosphate <=> D-Erythrose 4-phosphate + D-Xylulose 5-phosphate. D-Fructose 6-phosphate + D-Glyceraldehyde 3-phosphate <=> D-Erythrose 4-phosphate + D-Xylulose 5-phosphate (R01067, EC 2.2.1.1). Catalysed by transketolase: tkt (CDES_07870), CDES_13535, CDES_13540.
* D-Glyceraldehyde 3-phosphate + Sedoheptulose 7-phosphate <=> D-Xylulose 5-phosphate + D-Ribose 5-phosphate. Sedoheptulose 7-phosphate + D-Glyceraldehyde 3-phosphate <=> D-Ribose 5-phosphate + D-Xylulose 5-phosphate (R01641, EC 2.2.1.1). Catalysed by transketolase: tkt, CDES_13535, CDES_13540.
* D-Ribose 5-phosphate <=> 5-Phospho-alpha-D-ribose 1-diphosphate. ATP + D-Ribose 5-phosphate <=> AMP + 5-Phospho-alpha-D-ribose 1-diphosphate (R01049, EC 2.7.6.1). Catalysed by ribose-phosphate pyrophosphokinase: prs (CDES_04660).
* D-Ribose 5-phosphate <=> D-Ribulose 5-phosphate (R01056, EC 5.3.1.6). Catalysed by ribose 5-phosphate isomerase B: rpiB (CDES_11010).
* D-Glyceraldehyde 3-phosphate + Sedoheptulose 7-phosphate <=> D-Erythrose 4-phosphate + D-Fructose 6-phosphate. Sedoheptulose 7-phosphate + D-Glyceraldehyde 3-phosphate <=> D-Erythrose 4-phosphate + D-Fructose 6-phosphate (R08575, EC 2.2.1.2). Catalysed by transaldolase: tal (CDES_07875).
* D-Fructose 6-phosphate <=> D-Fructose 1,6-bisphosphate. D-Fructose 1,6-bisphosphate + H2O <=> D-Fructose 6-phosphate + Orthophosphate (R00762, EC 3.1.3.11). Catalysed by fructose-1,6-bisphosphatase II: glpX (CDES_04925).
* D-Fructose 6-phosphate <=> D-Fructose 1,6-bisphosphate. Diphosphate + D-Fructose 6-phosphate <=> Orthophosphate + D-Fructose 1,6-bisphosphate (R00764, EC 2.7.1.90). Catalysed by ATP-dependent phosphofructokinase / diphosphate-dependent phosphofructokinase: pfkA.
* 2-Oxoadipate <=> Glutaryl-CoA. 2-Oxoadipate + CoA + NAD+ <=> Glutaryl-CoA + CO2 + NADH + H+ (R01933, EC 1.2.1.-). Catalysed by dihydrolipoyl dehydrogenase: lpd.
* Indole <=> L-Tryptophan. L-Serine + Indole <=> L-Tryptophan + H2O (R00674, EC 4.2.1.20). Catalysed by tryptophan synthase alpha chain: trpA; tryptophan synthase beta chain: trpB.
* meso-2,6-Diaminoheptanedioate <=> L-2-Amino-6-oxoheptanedioate. meso-2,6-Diaminoheptanedioate + NADP+ + H2O <=> L-2-Amino-6-oxoheptanedioate + Ammonia + NADPH + H+ (R02755, EC 1.4.1.16). Catalysed by diaminopimelate dehydrogenase: ddh (CDES_11895).
* Propanoyl-CoA <=> (S)-Methylmalonyl-CoA. ATP + Propanoyl-CoA + HCO3- <=> ADP + Orthophosphate + (S)-Methylmalonyl-CoA (R01859, EC 6.4.1.3). Catalysed by acetyl-CoA/propionyl-CoA/long-chain acyl-CoA carboxylase, biotin carboxylase, biotin carboxyl carrier protein: bccA; propionyl-CoA/long-chain acyl-CoA carboxylase carboxyl transferase subunit: CDES_03585, CDES_03590; acyl-CoA carboxylase epsilon subunit: CDES_03580.
* Prephenate <=> 3-(4-Hydroxyphenyl)pyruvate. Prephenate + NAD+ <=> 3-(4-Hydroxyphenyl)pyruvate + CO2 + NADH + H+ (R01728, EC 1.3.1.12). Catalysed by prephenate dehydrogenase: CDES_01255.
* Isocitrate <=> Oxalosuccinate. Isocitrate + NADP+ <=> Oxalosuccinate + NADPH + H+ (R01899, EC 1.1.1.42). Catalysed by isocitrate dehydrogenase: icd (CDES_03395).
* Oxalosuccinate <=> 2-Oxoglutarate. Oxalosuccinate <=> 2-Oxoglutarate + CO2 (R00268, EC 1.1.1.42). Catalysed by isocitrate dehydrogenase: icd.
* (S)-Malate <=> Oxaloacetate. (S)-Malate + Quinone <=> Oxaloacetate + Hydroquinone (R00361, EC 1.1.5.4). Catalysed by malate dehydrogenase (quinone): mqo (CDES_08975).
* (S)-Malate <=> Fumarate. (S)-Malate <=> Fumarate + H2O (R01082, EC 4.2.1.2). Catalysed by fumarate hydratase, class II: fumC (CDES_04915).
* D-Glucose 1-phosphate <=> alpha-D-Glucose 6-phosphate (R00959, EC 5.4.2.2). Catalysed by phosphoglucomutase: celB (CDES_11495).
* alpha-D-Glucose 6-phosphate <=> beta-D-Glucose 6-phosphate (R02739, EC 5.1.3.15, 5.3.1.9). Catalysed by glucose-6-phosphate 1-epimerase: CDES_10580; glucose-6-phosphate isomerase: pgi (CDES_04290).
* beta-D-Glucose 6-phosphate <=> D-Glucono-1,5-lactone 6-phosphate. beta-D-Glucose 6-phosphate + NADP+ <=> D-Glucono-1,5-lactone 6-phosphate + NADPH + H+ (R02736, EC 1.1.1.363, 1.1.1.49). Catalysed by glucose-6-phosphate 1-dehydrogenase: zwf (CDES_07880).
* D-Glucono-1,5-lactone 6-phosphate <=> 6-Phospho-D-gluconate. D-Glucono-1,5-lactone 6-phosphate + H2O <=> 6-Phospho-D-gluconate (R02035, EC 3.1.1.31). Catalysed by 6-phosphogluconolactonase: CDES_07890; 6-phosphogluconolactonase: CDES_13925.
* 6-Phospho-D-gluconate <=> D-Ribulose 5-phosphate. 6-Phospho-D-gluconate + NADP+ <=> D-Ribulose 5-phosphate + CO2 + NADPH + H+ (R01528, EC 1.1.1.44). Catalysed by 6-phosphogluconate dehydrogenase: CDES_07030.
* 6-Phospho-D-gluconate <=> D-Ribulose 5-phosphate. 6-Phospho-D-gluconate + NAD+ <=> D-Ribulose 5-phosphate + CO2 + NADH + H+ (R10221, EC 1.1.1.343). Catalysed by 6-phosphogluconate dehydrogenase: CDES_07030.
* beta-D-Glucose 6-phosphate <=> D-Glucono-1,5-lactone 6-phosphate. beta-D-Glucose 6-phosphate + NAD+ <=> D-Glucono-1,5-lactone 6-phosphate + NADH + H+ (R10907, EC 1.1.1.363). Catalysed by glucose-6-phosphate 1-dehydrogenase: zwf.
* alpha-D-Glucose 6-phosphate <=> beta-D-Fructose 6-phosphate (R02740, EC 5.3.1.9). Catalysed by glucose-6-phosphate isomerase: pgi.
* alpha-D-Glucose 6-phosphate <=> D-Fructose 6-phosphate (R13199, EC 5.3.1.9). Catalysed by glucose-6-phosphate isomerase: pgi.
* D-Glucose 1-phosphate <=> D-Glucose 6-phosphate (R08639, EC 5.4.2.2). Catalysed by phosphoglucomutase: celB.
* D-Glucose 6-phosphate <=> D-Glucose. ATP + D-Glucose <=> ADP + D-Glucose 6-phosphate (R00299, EC 2.7.1.2). Catalysed by glucokinase: CDES_09910, CDES_12020.
* D-Gluconic acid <=> 6-Phospho-D-gluconate. ATP + D-Gluconic acid <=> ADP + 6-Phospho-D-gluconate (R01737, EC 2.7.1.12). Catalysed by gluconokinase: CDES_11245; gluconokinase: CDES_13630.
* D-Glucose 6-phosphate <=> D-Fructose 6-phosphate (R00771, EC 5.3.1.9). Catalysed by glucose-6-phosphate isomerase: pgi.
* D-Glucose 6-phosphate <=> 1D-myo-Inositol 3-phosphate (R07324, EC 5.5.1.4). Catalysed by myo-inositol-1-phosphate synthase: ino1 (CDES_13515).
* 1D-myo-Inositol 3-phosphate <=> myo-Inositol. 1D-myo-Inositol 3-phosphate + H2O <=> myo-Inositol + Orthophosphate (R01187, EC 3.1.3.25). Catalysed by myo-inositol-1(or 4)-monophosphatase: CDES_08525, CDES_09430.
* myo-Inositol <=> 2,4,6/3,5-Pentahydroxycyclohexanone. myo-Inositol + NAD+ <=> 2,4,6/3,5-Pentahydroxycyclohexanone + NADH + H+ (R01183, EC 1.1.1.18). Catalysed by myo-inositol 2-dehydrogenase / D-chiro-inositol 1-dehydrogenase: iolG (CDES_00995), CDES_09520, idhA (CDES_13875), CDES_13880.
* Starch <=> D-Glucose 1-phosphate. Starch + Orthophosphate <=> Amylose + D-Glucose 1-phosphate (R02111, EC 2.4.1.1). Catalysed by glycogen phosphorylase: pygM (CDES_06305); 4-alpha-glucanotransferase: malQ (CDES_10405).
* Starch <=> Maltose + Dextrin. Starch <=> Dextrin + Maltose (R02112, EC 3.2.1.1). Catalysed by maltose alpha-D-glucosyltransferase / alpha-amylase: treS (CDES_10445).
* Maltodextrin <=> Maltose. Maltodextrin + H2O <=> Maltose (R11262, EC 3.2.1.1). Catalysed by maltose alpha-D-glucosyltransferase / alpha-amylase: treS.
* L-Homoserine <=> O-Succinyl-L-homoserine. Succinyl-CoA + L-Homoserine <=> CoA + O-Succinyl-L-homoserine (R01777, EC 2.3.1.46). Catalysed by homoserine O-acetyltransferase/O-succinyltransferase: metX (CDES_03340), CDES_04225.
* O-Succinyl-L-homoserine <=> Succinate + L-Cystathionine. O-Succinyl-L-homoserine + L-Cysteine <=> L-Cystathionine + Succinate (R03260, EC 2.5.1.48). Catalysed by cystathionine gamma-synthase: metB (CDES_11100).
* Succinate <=> Succinyl-CoA. ATP + Succinate + CoA <=> ADP + Orthophosphate + Succinyl-CoA (R00405, EC 6.2.1.5). Catalysed by succinyl-CoA synthetase alpha subunit: sucD (CDES_11615); succinyl-CoA synthetase beta subunit: sucC (CDES_11620).
* Succinate <=> Fumarate. Quinone + Succinate <=> Hydroquinone + Fumarate (R02164, EC 1.3.5.1). Catalysed by succinate dehydrogenase flavoprotein subunit: sdhA (CDES_02070); succinate dehydrogenase iron-sulfur subunit: CDES_02075; succinate dehydrogenase cytochrome b subunit: CDES_02065.
* Succinate <=> Succinyl-CoA. Succinyl-CoA + Acetate <=> Acetyl-CoA + Succinate (R10343, EC 2.8.3.18). Catalysed by succinyl-CoA:acetate CoA-transferase: cat1 (CDES_11675).
* L-Threonine <=> 2-Oxobutanoate. L-Threonine <=> 2-Oxobutanoate + Ammonia (R00996, EC 4.3.1.19). Catalysed by threonine dehydratase: ilvA.
* Fe-coproporphyrin III <=> Coproporphyrin III. Fe-coproporphyrin III + 2 H+ <=> Coproporphyrin III + Fe2+ (R11329, EC 4.99.1.9). Catalysed by protoporphyrin/coproporphyrin ferrochelatase: hemH.
* Aminofructose 6-phosphate <=> Iminoerythrose 4-phosphate. Aminofructose 6-phosphate + D-Ribose 5-phosphate <=> Iminoerythrose 4-phosphate + Sedoheptulose 7-phosphate (R06590, EC 2.2.1.1). Catalysed by transketolase: tkt, CDES_13535, CDES_13540.
* AMP <=> ADP. ATP + AMP <=> 2 ADP (R00127, EC 2.7.4.3). Catalysed by adenylate kinase: adk (CDES_02905).
* IMP <=> 1-(5'-Phosphoribosyl)-5-formamido-4-imidazolecarboxamide. IMP + H2O <=> 1-(5'-Phosphoribosyl)-5-formamido-4-imidazolecarboxamide (R01127, EC 3.5.4.10). Catalysed by phosphoribosylaminoimidazolecarboxamide formyltransferase / IMP cyclohydrolase: purH (CDES_04330).
* IMP <=> Xanthosine 5'-phosphate. IMP + NAD+ + H2O <=> Xanthosine 5'-phosphate + NADH + H+ (R01130, EC 1.1.1.205). Catalysed by IMP dehydrogenase: guaB (CDES_03120), CDES_03125.
* Xanthosine 5'-phosphate <=> Xanthine. Xanthosine 5'-phosphate + Diphosphate <=> Xanthine + 5-Phospho-alpha-D-ribose 1-diphosphate (R02142, EC 2.4.2.8). Catalysed by hypoxanthine phosphoribosyltransferase: hpt (CDES_12205).
* Xanthosine 5'-phosphate <=> Xanthosine. Xanthosine 5'-phosphate + H2O <=> Xanthosine + Orthophosphate (R02719, EC 3.1.3.5). Catalysed by 5'-nucleotidase: nuc2 (CDES_01710); 5'-nucleotidase: CDES_10210.
* Xanthosine <=> Xanthine. Xanthosine + H2O <=> Xanthine + D-Ribose (R02143, EC 3.2.2.1). Catalysed by purine nucleosidase: CDES_12700.
* L-Asparagine <=> L-Aspartate. L-Asparagine + H2O <=> L-Aspartate + Ammonia (R00485, EC 3.5.1.1). Catalysed by L-asparaginase: CDES_09685.
* Sulfate <=> Adenylyl sulfate. ATP + Sulfate <=> Diphosphate + Adenylyl sulfate (R00529, EC 2.7.7.4). Catalysed by sulfate adenylyltransferase subunit 1: cysNC (CDES_12600); sulfate adenylyltransferase subunit 2: mmcV (CDES_12605).
* L-Asparagine <=> L-Aspartate. ATP + L-Aspartate + L-Glutamine + H2O <=> AMP + Diphosphate + L-Asparagine + L-Glutamate (R00578, EC 6.3.5.4). Catalysed by asparagine synthase (glutamine-hydrolysing): asnB (CDES_09965).
* (S)-Lactate <=> Pyruvate. (S)-Lactate + NAD+ <=> Pyruvate + NADH + H+ (R00703, EC 1.1.1.27). Catalysed by L-lactate dehydrogenase: ldh (CDES_13170).
* Ethanol <=> Acetaldehyde. Ethanol + NADP+ <=> Acetaldehyde + NADPH + H+ (R00746, EC 1.1.1.2). Catalysed by alcohol dehydrogenase (NADP+): adhA (CDES_01805).
* Ethanol <=> Acetaldehyde. Ethanol + NAD+ <=> Acetaldehyde + NADH + H+ (R00754, EC 1.1.1.1). Catalysed by alcohol dehydrogenase, propanol-preferring: adh (CDES_12580).
* 5-Phosphoribosylamine <=> 5-Phospho-alpha-D-ribose 1-diphosphate. 5-Phosphoribosylamine + Diphosphate + L-Glutamate <=> L-Glutamine + 5-Phospho-alpha-D-ribose 1-diphosphate + H2O (R01072, EC 2.4.2.14). Catalysed by amidophosphoribosyltransferase: purF (CDES_11755).
* L-Leucine <=> 4-Methyl-2-oxopentanoate. L-Leucine + 2-Oxoglutarate <=> 4-Methyl-2-oxopentanoate + L-Glutamate (R01090, EC 2.6.1.42). Catalysed by branched-chain amino acid aminotransferase: ilvE.
* beta-D-Glucose <=> beta-D-Glucose 6-phosphate. ATP + beta-D-Glucose <=> ADP + beta-D-Glucose 6-phosphate (R01600, EC 2.7.1.2). Catalysed by glucokinase: CDES_09910, CDES_12020.
* beta-D-Glucose <=> beta-D-Glucose 6-phosphate. Polyphosphate + beta-D-Glucose <=> Polyphosphate + beta-D-Glucose 6-phosphate (R02187, EC 2.7.1.63). Catalysed by polyphosphate glucokinase: ppgK (CDES_08530).
* Apo-[acyl-carrier protein] <=> Acyl-carrier protein. CoA + Apo-[acyl-carrier protein] <=> Adenosine 3',5'-bisphosphate + Acyl-carrier protein (R01625, EC 2.7.8.7). Catalysed by holo-[acyl-carrier protein] synthase: acpS (CDES_11270); enterobactin synthetase component D / holo-[acyl-carrier protein] synthase: CDES_08870.
* alpha-D-Glucose <=> alpha-D-Glucose 6-phosphate. ATP + alpha-D-Glucose <=> ADP + alpha-D-Glucose 6-phosphate (R01786, EC 2.7.1.2). Catalysed by glucokinase: CDES_09910, CDES_12020.
* alpha-D-Glucose <=> alpha-D-Glucose 6-phosphate. Polyphosphate + alpha-D-Glucose <=> Polyphosphate + alpha-D-Glucose 6-phosphate (R02189, EC 2.7.1.63). Catalysed by polyphosphate glucokinase: ppgK.
* N-Acetylornithine <=> N-Acetyl-L-glutamate 5-semialdehyde. N-Acetylornithine + 2-Oxoglutarate <=> N-Acetyl-L-glutamate 5-semialdehyde + L-Glutamate (R02283, EC 2.6.1.11). Catalysed by acetylornithine/N-succinyldiaminopimelate aminotransferase: argD (CDES_06780).
* (R,R)-Butane-2,3-diol <=> (R)-Acetoin. (R,R)-Butane-2,3-diol + NAD+ <=> (R)-Acetoin + NADH + H+ (R02946, EC 1.1.1.4). Catalysed by meso-butanediol dehydrogenase / (S,S)-butanediol dehydrogenase / diacetyl reductase: budC.
* (S,S)-Butane-2,3-diol <=> (S)-Acetoin. (S,S)-Butane-2,3-diol + NAD+ <=> (S)-Acetoin + NADH + H+ (R03707, EC 1.1.1.76). Catalysed by meso-butanediol dehydrogenase / (S,S)-butanediol dehydrogenase / diacetyl reductase: budC.
* 5-Phosphoribosylamine <=> 5'-Phosphoribosylglycinamide. ATP + 5-Phosphoribosylamine + Glycine <=> ADP + Orthophosphate + 5'-Phosphoribosylglycinamide (R04144, EC 6.3.4.13). Catalysed by phosphoribosylamine---glycine ligase: purD (CDES_11835).
* 5'-Phosphoribosylglycinamide <=> 5'-Phosphoribosyl-N-formylglycinamide. 10-Formyltetrahydrofolate + 5'-Phosphoribosylglycinamide <=> Tetrahydrofolate + 5'-Phosphoribosyl-N-formylglycinamide (R04325, EC 2.1.2.2). Catalysed by phosphoribosylglycinamide formyltransferase 1: purN (CDES_04325).
* 5'-Phosphoribosyl-N-formylglycinamide <=> 2-(Formamido)-N1-(5'-phosphoribosyl)acetamidine. ATP + 5'-Phosphoribosyl-N-formylglycinamide + L-Glutamine + H2O <=> ADP + Orthophosphate + 2-(Formamido)-N1-(5'-phosphoribosyl)acetamidine + L-Glutamate (R04463, EC 6.3.5.3). Catalysed by phosphoribosylformylglycinamidine synthase subunit PurS: CDES_11785; phosphoribosylformylglycinamidine synthase subunit PurQ / glutaminase: purQ; phosphoribosylformylglycinamidine synthase subunit PurL: purL (CDES_11775).
* 2-(Formamido)-N1-(5'-phosphoribosyl)acetamidine <=> Aminoimidazole ribotide. ATP + 2-(Formamido)-N1-(5'-phosphoribosyl)acetamidine <=> ADP + Orthophosphate + Aminoimidazole ribotide (R04208, EC 6.3.3.1). Catalysed by phosphoribosylformylglycinamidine cyclo-ligase: purM (CDES_11750).
* Aminoimidazole ribotide <=> 5-Carboxyamino-1-(5-phospho-D-ribosyl)imidazole. ATP + Aminoimidazole ribotide + HCO3- <=> ADP + Orthophosphate + 5-Carboxyamino-1-(5-phospho-D-ribosyl)imidazole (R07404, EC 6.3.4.18). Catalysed by 5-(carboxyamino)imidazole ribonucleotide synthase: purK (CDES_03605).
* 5-Carboxyamino-1-(5-phospho-D-ribosyl)imidazole <=> 1-(5-Phospho-D-ribosyl)-5-amino-4-imidazolecarboxylate (R07405, EC 5.4.99.18). Catalysed by 5-(carboxyamino)imidazole ribonucleotide mutase: purE (CDES_03650).
* 1-(5-Phospho-D-ribosyl)-5-amino-4-imidazolecarboxylate <=> 1-(5'-Phosphoribosyl)-5-amino-4-(N-succinocarboxamide)-imidazole. ATP + 1-(5-Phospho-D-ribosyl)-5-amino-4-imidazolecarboxylate + L-Aspartate <=> ADP + Orthophosphate + 1-(5'-Phosphoribosyl)-5-amino-4-(N-succinocarboxamide)-imidazole (R04591, EC 6.3.2.6). Catalysed by phosphoribosylaminoimidazole-succinocarboxamide synthase: purC (CDES_11815).
* 1-(5'-Phosphoribosyl)-5-amino-4-(N-succinocarboxamide)-imidazole <=> 1-(5'-Phosphoribosyl)-5-amino-4-imidazolecarboxamide. 1-(5'-Phosphoribosyl)-5-amino-4-(N-succinocarboxamide)-imidazole <=> Fumarate + 1-(5'-Phosphoribosyl)-5-amino-4-imidazolecarboxamide (R04559, EC 4.3.2.2). Catalysed by adenylosuccinate lyase: CDES_11825.
* 1-(5'-Phosphoribosyl)-5-amino-4-imidazolecarboxamide <=> 1-(5'-Phosphoribosyl)-5-formamido-4-imidazolecarboxamide. 10-Formyltetrahydrofolate + 1-(5'-Phosphoribosyl)-5-amino-4-imidazolecarboxamide <=> Tetrahydrofolate + 1-(5'-Phosphoribosyl)-5-formamido-4-imidazolecarboxamide (R04560, EC 2.1.2.3). Catalysed by phosphoribosylaminoimidazolecarboxamide formyltransferase / IMP cyclohydrolase: purH.
* 5'-Phosphoribosylglycinamide <=> 5'-Phosphoribosyl-N-formylglycinamide. Formate + ATP + 5'-Phosphoribosylglycinamide <=> ADP + Orthophosphate + 5'-Phosphoribosyl-N-formylglycinamide (R06974, EC 6.3.1.21). Catalysed by phosphoribosylglycinamide formyltransferase 2: purT (CDES_12425).
* 2-Octaprenyl-6-methoxy-1,4-benzoquinone <=> 2-Octaprenyl-3-methyl-6-methoxy-1,4-benzoquinone. 2-Octaprenyl-6-methoxy-1,4-benzoquinone + S-Adenosyl-L-methionine <=> 2-Octaprenyl-3-methyl-6-methoxy-1,4-benzoquinone + S-Adenosyl-L-homocysteine (R04990). Catalysed by demethylmenaquinone methyltransferase / 2-methoxy-6-polyprenyl-1,4-benzoquinol methylase: ubiE.
* meso-2,3-Butanediol <=> (R)-Acetoin. meso-2,3-Butanediol + NAD+ <=> (R)-Acetoin + NADH + H+ (R10505, EC 1.1.1.-). Catalysed by meso-butanediol dehydrogenase / (S,S)-butanediol dehydrogenase / diacetyl reductase: budC.
* Very-long-chain acyl-CoA <=> Very-long-chain alpha-carboxyacyl-CoA. ATP + Very-long-chain acyl-CoA + HCO3- <=> ADP + Orthophosphate + Very-long-chain alpha-carboxyacyl-CoA (R13256, EC 6.4.1.-). Catalysed by acetyl-CoA/propionyl-CoA/long-chain acyl-CoA carboxylase, biotin carboxylase, biotin carboxyl carrier protein: bccA; long-chain acyl-CoA carboxylase carboxyl transferase subunit: pccB (CDES_12905); propionyl-CoA/long-chain acyl-CoA carboxylase carboxyl transferase subunit: CDES_03585, CDES_03590; acyl-CoA carboxylase epsilon subunit: CDES_03580.
* Meromycolic acid <=> Meromycoloyl-[acp Pks13]. ATP + Meromycolic acid + Acyl-carrier protein <=> AMP + Diphosphate + Meromycoloyl-[acp Pks13] (R13274, EC 6.2.1.-). Catalysed by fatty acyl-AMP ligase FadD32: CDES_12915.
* Trehalose mycolic-beta-ketoester <=> Trehalose monomycolate. Trehalose monomycolate + NADP+ <=> Trehalose mycolic-beta-ketoester + NADPH + H+ (R13276). Catalysed by mycolic acid reductase: CDES_11195.
* Trehalose monomycolate <=> Trehalose dimycolate + alpha,alpha-Trehalose. 2 Trehalose monomycolate <=> alpha,alpha-Trehalose + Trehalose dimycolate (R13277, EC 2.3.1.122). Catalysed by diacylglycerol O-acyltransferase / trehalose O-mycolyltransferase / mycolyltransferase Ag85: CDES_12945.
* Links Sinigrin and Sinigrin-6-phosphate. Sinigrin + Protein N(pi)-phospho-L-histidine <=> Sinigrin-6-phosphate + Protein histidine (R13791, EC 2.7.1.-). Catalysed by beta-glucoside PTS system EIICBA component: ptsG (CDES_06565), CDES_12770.
* UDP-glucose <=> D-Glucose 1-phosphate. UTP + D-Glucose 1-phosphate <=> Diphosphate + UDP-glucose (R00289, EC 2.7.7.9). Catalysed by UTP--glucose-1-phosphate uridylyltransferase: CDES_04420.
* Sucrose <=> D-Fructose. Sucrose + H2O <=> D-Fructose + D-Glucose (R00801, EC 3.2.1.26). Catalysed by beta-fructofuranosidase: CDES_05400, CDES_12000.
* UDP-glucose <=> alpha,alpha'-Trehalose 6-phosphate. UDP-glucose + alpha-D-Glucose 6-phosphate <=> UDP + alpha,alpha'-Trehalose 6-phosphate (R02737, EC 2.4.1.15). Catalysed by trehalose 6-phosphate synthase: otsA (CDES_11935).
* alpha,alpha'-Trehalose 6-phosphate <=> alpha,alpha-Trehalose. alpha,alpha'-Trehalose 6-phosphate + H2O <=> alpha,alpha-Trehalose + Orthophosphate (R02778, EC 3.1.3.12). Catalysed by trehalose 6-phosphate phosphatase: CDES_11945.
* Enzyme N6-(dihydrolipoyl)lysine + NAD+ <=> Enzyme N6-(lipoyl)lysine + NADH + H+ (R07618, EC 1.8.1.4). Catalysed by dihydrolipoyl dehydrogenase: lpd.
* Sinigrin-6-phosphate + H2O <=> Allyl isothiocyanate + Sulfate + D-Glucose 6-phosphate (R13792, EC 3.2.1.86). Catalysed by 6-phospho-beta-glucosidase: abgA (CDES_12765).

Other genes on the map
* CDES_12910: polyketide synthase [K12437]

Modules complete in this genome
* Valine/isoleucine biosynthesis, pyruvate => valine / 2-oxobutanoate => isoleucine (M00019)
* Cysteine biosynthesis, serine => cysteine (M00021)
* Shikimate pathway, phosphoenolpyruvate + erythrose-4P => chorismate (M00022)
* Tryptophan biosynthesis, chorismate => tryptophan (M00023)
* C10-C20 isoprenoid biosynthesis, bacteria (M00364)
* C10-C20 isoprenoid biosynthesis, archaea (M00365)
* Histidine biosynthesis, PRPP => histidine (M00026)
* Glyoxylate cycle (M00012)
* Pantothenate biosynthesis, valine/L-aspartate => pantothenate (M00119)
* Threonine biosynthesis, aspartate => homoserine => threonine (M00018)
* C5 isoprenoid biosynthesis, non-mevalonate pathway (M00096)
* Leucine biosynthesis, 2-oxoisovalerate => 2-oxoisocaproate (M00432)
* dTDP-L-Rha biosynthesis, Glc-1P => dTDP-L-Rha (M00793)

Related pathways
* Glycolysis / Gluconeogenesis; Citrate cycle (TCA cycle); Pentose phosphate pathway; Ubiquinone and other terpenoid-quinone biosynthesis; Arginine biosynthesis; Purine metabolism; Alanine, aspartate and glutamate metabolism; Glycine, serine and threonine metabolism; Monobactam biosynthesis; Cysteine and methionine metabolism; Valine, leucine and isoleucine degradation; Valine, leucine and isoleucine biosynthesis; Lysine biosynthesis; Carbapenem biosynthesis; Histidine metabolism; Tryptophan metabolism; Phenylalanine, tyrosine and tryptophan biosynthesis; Novobiocin biosynthesis; Cyanoamino acid metabolism; Starch and sucrose metabolism; Streptomycin biosynthesis; Polyketide sugar unit biosynthesis; Acarbose and validamycin biosynthesis; Glycerophospholipid metabolism; Glyoxylate and dicarboxylate metabolism; Butanoate metabolism; Riboflavin metabolism; Pantothenate and CoA biosynthesis; Porphyrin metabolism; Terpenoid backbone biosynthesis; Biosynthesis of various antibiotics
